Aminoacyl-tRNA biosynthesis in an organism or community that the file does not name
Subsystem of finalModels (diCenzo-GC/S_meliloti_pSymA_swapping), a genome-scale metabolic model of an organism or community that the file does not name. It holds 21 reactions and 22 genes.
The model file names no subsystems; reactions are grouped by the subsystem or pathway that their identifiers have in BiGG, VMH, KEGG or MetaCyc, so a group may be only a fragment of its pathway.

1. L-Tyrosyl-tRNA(Tyr) synthetase (rxn06280), EC 6.1.1.1
   tRNA(Tyr) + H+ + ATP + L-Tyrosine → PPi + AMP + L-Tyrosyl-tRNA(Tyr)  (cytosol)
   Genes: smc00526 or smc00526

2. L-Alanyl-tRNA(Ala) synthetase (rxn06300), EC 6.1.1.7
   tRNA(Ala) + H+ + ATP + L-Alanine → PPi + AMP + L-Alanyl-tRNA  (cytosol)
   Genes: smc00475 or smc00475

3. L-Arginyl-tRNA(Arg) synthetase (rxn06432), EC 6.1.1.19
   tRNA(Arg) + H+ + ATP + L-Arginine → PPi + AMP + L-Arginyl-tRNA  (cytosol)
   Genes: smc02073 or smc02073

4. L-Aspartyl-tRNA(Asn) synthetase (rxn06433), EC 6.1.1.23
   tRNA(Asp) + H+ + ATP + L-Aspartate → PPi + AMP + Asp-tRNA(Asn)  (cytosol)
   Genes: unknown gene

5. L-Aspartyl-tRNA(Asn) amidotransferase (rxn11595), EC 6.3.5.6
   H2O + ATP + L-Asparagine + Asp-tRNA(Asn) → H+ + Phosphate + ADP + L-Glutamate + Asn-tRNA(Asn)  (cytosol)
   Genes: (smc01350 and smc01352 and smc01353) or (smc01350 and smc01352 and smc01353)

6. L-Glutamyl-tRNA(Gln) synthetase (rxn06436), EC 6.1.1.24
   tRNA(Gln) + H+ + ATP + L-Glutamate → PPi + AMP + Glu-tRNA(Gln)  (cytosol)
   Genes: unknown gene

7. L-Glutamyl-tRNA(Gln) amidotransferase (rxn10534), EC 6.3.5.7
   H2O + ATP + L-Glutamine + Glu-tRNA(Gln) → H+ + Phosphate + ADP + L-Glutamate + Gln-tRNA(Gln)  (cytosol)
   Genes: (smc01350 and smc01352 and smc01353) or (smc01350 and smc01352 and smc01353)

8. L-Cysteinyl-tRNA(Cys) synthetase (rxn06435), EC 6.1.1.16
   tRNA(Cys) + H+ + ATP + L-Cysteine → PPi + AMP + L-Cysteinyl-tRNA(Cys)  (cytosol)
   Genes: smc02551 or smc02551

9. L-Glycyl-tRNA(Gly) synthetase (rxn06438), EC 6.1.1.14
   tRNA(Gly) + H+ + ATP + Glycine → PPi + AMP + Glycyl-tRNA(Gly)  (cytosol)
   Genes: (smc00851 and smc00855) or (smc00851 and smc00855)

10. L-Histidyl-tRNA(His) synthetase (rxn06439), EC 6.1.1.21
   tRNA(His) + H+ + ATP + L-Histidine → PPi + AMP + L-Histidyl-tRNA(His)  (cytosol)
   Genes: smc00919 or smc00919

11. L-Isoleucyl:tRNA(Ile) synthetase (rxn06440), EC 6.1.1.5
   tRNA(Ile) + H+ + ATP + L-Isoleucine → PPi + AMP + L-Isoleucyl-tRNA(Ile)  (cytosol)
   Genes: smc00908 or smc00908

12. L-Leucyl-tRNA(Leu) synthetase (rxn06441), EC 6.1.1.4
   tRNA(Leu) + H+ + ATP + L-Leucine → PPi + AMP + L-Leucyl-tRNA  (cytosol)
   Genes: smc02804 or smc02804

13. L-Lysyl-tRNA(Lys) synthetase (rxn06442), EC 6.1.1.6
   tRNA(Lys) + H+ + ATP + L-Lysine → PPi + AMP + L-Lysyl-tRNA  (cytosol)
   Genes: smc03173 or smc03173

14. L-Methionyl-tRNA(Met) synthetase (rxn06443), EC 6.1.1.10
   tRNA(Met) + H+ + ATP + L-Methionine → PPi + AMP + L-Methionyl-tRNA  (cytosol)
   Genes: smc01192 or smc01192

15. L-Phenylalanyl-tRNA(Phe) synthetase (rxn06444), EC 6.1.1.20
   tRNA(Phe) + H+ + ATP + L-Phenylalanine → PPi + AMP + L-Phenylalanyl-tRNA(Phe)  (cytosol)
   Genes: (smc00365 and smc00366) or (smc00365 and smc00366)

16. L-Prolyl-tRNA(Pro) synthetase (rxn06445), EC 6.1.1.15
   tRNA(Pro) + H+ + ATP + L-Proline → PPi + AMP + L-Prolyl-tRNA(Pro)  (cytosol)
   Genes: smc01934 or smc01934

17. L-Seryl-tRNA(Ser) synthetase (rxn06446), EC 6.1.1.11
   tRNA(Ser) + H+ + ATP + L-Serine → PPi + AMP + L-Seryl-tRNA(Ser)  (cytosol)
   Genes: smc02064 or smc02064

18. L-Threonyl-tRNA(Thr) synthetase (rxn06447), EC 6.1.1.3
   tRNA(Thr) + H+ + ATP + L-Threonine → PPi + AMP + L-Threonyl-tRNA(Thr)  (cytosol)
   Genes: smc01010 or smc01010

19. L-Tryptophanyl-tRNA(Trp) synthetase (rxn06448), EC 6.1.1.2
   tRNA(Trp) + H+ + ATP + L-Tryptophan → PPi + AMP + L-Tryptophanyl-tRNA(Trp)  (cytosol)
   Genes: smc01121 or smc01121

20. L-Valyl-tRNA(Val) synthetase (rxn06449), EC 6.1.1.9
   tRNA(Val) + H+ + ATP + L-Valine → PPi + AMP + L-Valyl-tRNA(Val)  (cytosol)
   Genes: smc02080 or smc02080

21. L-Aspartyl-tRNA(Asp) synthetase (rxn06936), EC 6.1.1.12, 6.1.1.23
   tRNA(Asp) + H+ + ATP + L-Aspartate → PPi + AMP + L-Aspartyl-tRNA(Asp)  (cytosol)
   Genes: smc01756 or smc01756

Genes: smc00526, smc00475, smc02073, smc02551, smc00851, smc00855, smc00919, smc00908, smc02804, smc03173, smc01192, smc00365, smc00366, smc01934, smc02064, smc01010, smc01121, smc02080, smc01756, smc01350, smc01352, smc01353